Valine, leucine and isoleucine biosynthesis in an organism or community that the file does not name
Subsystem of TBhypo2152_SEED_model (joshamilton/Hamilton_acI_2017), a genome-scale metabolic model of an organism or community that the file does not name. It holds 8 reactions and 6 genes.
The model file names no subsystems; reactions are grouped by the subsystem or pathway that their identifiers have in BiGG, VMH, KEGG or MetaCyc, so a group may be only a fragment of its pathway.

reaction | equation | compartment | EC | gene rule | PMID
rxn03437_c0: 2 3 Dihydroxy 3 methylpentanoate hydro lyase | 2,3-Dihydroxy-3-methylvalerate => 3MOP + H2O | cytosol_0 | 4.2.1.9 | TBhypo2152_CDS_1465 | -
rxn03062_c0: 3-Isopropylmalate:NAD+ oxidoreductase | NAD + 3-Isopropylmalate <=> 2-isopropyl-3-oxosuccinate + H+ + NADH | cytosol_0 | 1.1.1.85 | TBhypo2152_CDS_1402 | -
rxn01208_c0: 2-Oxo-4-methyl-3-carboxypentanoate decarboxylation | 2-isopropyl-3-oxosuccinate + H+ => CO2 + 4MOP | cytosol_0 | - | unknown gene | -
rxn03435_c0: 2 3 Dihydroxy 3 methylpentanoate NADP oxidoreductase | NADP + 2,3-Dihydroxy-3-methylvalerate <=> H+ + (R)-3-Hydroxy-3-methyl-2-oxopentanoate + NADPH | cytosol_0 | 1.1.1.86 | TBhypo2152_CDS_1405 or TBhypo2152_CDS_1404 | -
rxn03436_c0: (S)-2-Aceto-2-hydroxybutanoate:NADP+ oxidoreductase (isomerizing) | 2-Aceto-2-hydroxybutanoate <=> (R)-3-Hydroxy-3-methyl-2-oxopentanoate | cytosol_0 | 5.4.99.3 | TBhypo2152_CDS_1405 or TBhypo2152_CDS_1404 | -
rxn02789_c0: 2-Isopropylmalate hydro-lyase | 2-Isopropylmalate <=> 2-Isopropylmaleate + H2O | cytosol_0 | 4.2.1.33 | TBhypo2152_CDS_1355 or TBhypo2152_CDS_1356 | -
rxn02811_c0: 3-Isopropylmalate hydro-lyase | 3-Isopropylmalate <=> 2-Isopropylmaleate + H2O | cytosol_0 | 4.2.1.33 | TBhypo2152_CDS_1356 and TBhypo2152_CDS_1355 | -
rxn03068_c0: 2 3 Dihydroxy 3 methylbutanoate NADP oxidoreductase | NADP + 2,3-Dihydroxy-isovalerate <=> H+ + 2-Oxo-3-hydroxyisovalerate + NADPH | cytosol_0 | 1.1.1.86 | TBhypo2152_CDS_1405 or TBhypo2152_CDS_1404 | -